Lactobacillus johnsonii strain 117c (Tjmoutinho/Lactobacillus), a genome-scale metabolic model of Lactobacillus johnsonii: subsystems with one or two reactions
The model file names no subsystems; reactions are grouped by the subsystem or pathway that their identifiers have in BiGG, VMH, KEGG or MetaCyc, so a group may be only a fragment of its pathway.

Limonene and pinene degradation
1. trans-2-Methyl-5-isopropylhexa-2,5-dienal dehydrogenase, EC 1.2.1.-
   H2O + NAD + trans-2-Methyl-5-isopropylhexa-2,5-dienal <=> NADH + 2 H+ + trans-2-Methyl-5-isopropylhexa-2,5-dienoic acid  (cytosol)
   Genes: 33959_._335_._peg_._284
2. cis-2-Methyl-5-isopropylhexa-2,5-dienal dehydrogenase, EC 1.2.1.-
   H2O + NAD + cis-2-Methyl-5-isopropylhexa-2,5-dienal <=> NADH + 2 H+ + cis-2-Methyl-5-isopropylhexa-2,5-dienoic acid  (cytosol)
   Genes: 33959_._335_._peg_._284

S-adenosyl-L-methionine cycle I
1. S-ribosylhomocysteine lyase, EC 4.4.1.21
   S-Ribosylhomocysteine => Homocysteine + 4-5-dihydroxy-2-3-pentanedione  (cytosol)
   Genes: 33959_._335_._peg_._355

Methane metabolism
1. ATP:D-fructose-6-phosphate 1-phosphotransferase, EC 2.7.1.11
   ATP + D-fructose-6-phosphate <=> ADP + H+ + D-fructose-1,6-bisphosphate  (cytosol)
   Genes: 33959_._335_._peg_._508 or (33959_._335_._peg_._52 or 33959_._335_._peg_._53)
2. D-fructose-1,6-bisphosphate D-glyceraldehyde-3-phosphate-lyase (glycerone-phosphate-forming), EC 4.1.2.13
   D-fructose-1,6-bisphosphate <=> Glycerone-phosphate + Glyceraldehyde3-phosphate  (cytosol)
   Genes: 33959_._335_._peg_._1069 or 33959_._335_._peg_._1745

Citrate cycle (TCA cycle)
1. acetyl-CoA:oxaloacetate C-acetyltransferase [(pro-S)-carboxymethyl-forming, ADP-phosphorylating], EC 2.3.3.8
   ATP + CoA + Citrate <=> ADP + Phosphate + Acetyl-CoA + Oxaloacetate  (cytosol)
   Genes: 33959_._335_._peg_._1456
2. (S)-malate hydro-lyase (fumarate-forming), EC 4.2.1.2
   L-Malate <=> H2O + Fumarate  (cytosol)
   Genes: 33959_._335_._peg_._1237

(aminomethyl)phosphonate degradation
1. diphosphate phosphohydrolase, EC 3.6.1.1
   H2O + PPi => 2 Phosphate + H+  (cytosol)
   Genes: 33959_._335_._peg_._1472

beta-Alanine metabolism
1. N-Acetyl-beta-alanine amidohydrolase, EC 3.5.1.21
   H2O + N-Acetyl-beta-alanine <=> Acetate + beta-Alanine  (cytosol)
   Genes: 33959_._335_._peg_._758

Phosphonate and phosphinate metabolism
1. CTP:ethanolamine-phosphate cytidylyltransferase, EC 2.7.7.14
   CTP + Ciliatine <=> PPi + H+ + CMPciliatine  (cytosol)
   Genes: 33959_._335_._peg_._1777

Ascorbate and aldarate metabolism
1. galactarate hydro-lyase (5-dehydro-4-deoxy-D-glucarate-forming), EC 4.2.1.42
   D-Mucic acid => H2O + 5-Dehydro-4-deoxy-D-glucarate  (cytosol)
   Genes: 33959_._335_._peg_._994
2. rxn07493, EC 2.7.7.-, 2.7.7.69
   Phosphate + H+ + GDP-L-galactose <=> GDP + L-Galactose 1-phosphate  (cytosol)
   Genes: 33959_._335_._peg_._331

Taurine and hypotaurine metabolism
1. ATP:acetate phosphotransferase, EC 2.7.2.1, 2.7.2.15
   ATP + Acetate <=> ADP + Acetylphosphate  (cytosol)
   Genes: 33959_._335_._peg_._1017 or 33959_._335_._peg_._1455
2. acetyl-CoA:phosphate acetyltransferase, EC 2.3.1.8
   Phosphate + Acetyl-CoA <=> CoA + Acetylphosphate  (cytosol)
   Genes: 33959_._335_._peg_._1427

pyruvate fermentation to opines
1. N-(D-1-carboxyethyl)-beta-alanine:NAD+ oxidoreductase (beta-alanine-forming), EC 1.5.1.26
   H2O + NAD + beta-Alanopine <=> NADH + Pyruvate + H+ + beta-Alanine  (cytosol)
   Genes: 33959_._335_._peg_._217 or 33959_._335_._peg_._935

Phenylalanine metabolism
1. acetaldehyde:NAD+ oxidoreductase (CoA-acetylating), EC 1.2.1.10
   NAD + CoA + Acetaldehyde <=> NADH + Acetyl-CoA + H+  (cytosol)
   Genes: 33959_._335_._peg_._1489
2. L-phenylalanine carboxy-lyase (phenylethylamine-forming), EC 4.1.1.28, 4.1.1.53
   L-Phenylalanine + H+ => CO2 + Phenethylamine  (cytosol)
   Genes: 33959_._335_._peg_._412

Fatty Acid Degradation
1. Acetyl-CoA:acetyl-CoA C-acetyltransferase, EC 2.3.1.9
   2 Acetyl-CoA <=> CoA + Acetoacetyl-CoA  (cytosol)
   Genes: 33959_._335_._peg_._1346 or 33959_._335_._peg_._1346
2. primary_alcohol:NAD+ oxidoreductase, EC 1.1.1.1, 1.1.1.71
   NAD + 1-Alcohol <=> NADH + H+ + RCHO  (cytosol)
   Genes: 33959_._335_._peg_._1489

L-proline biosynthesis II (from arginine)
1. L-Citrulline N5-carbamoyldihydrolase, EC 3.5.1.20
   H2O + 2 H+ + Citrulline <=> CO2 + NH3 + Ornithine  (cytosol)
   Genes: 33959_._335_._peg_._1791 or 33959_._335_._peg_._280 or 33959_._335_._peg_._823

poly(ribitol phosphate) wall teichoic acid biosynthesis I (B. subtilis)
1. UDP-N-acetyl-D-mannosamine:N-acetyl-beta-D-glucosaminyldiphosphoundecaprenol beta-1,4-N-acetylmannosaminyltransferase, EC 2.4.1.187
   UDP-N-acetyl-D-mannosamine + Undecaprenyl diphospho N-acetyl-glucosamine <=> UDP + N-Acetyl-beta-D-mannosaminyl-1,4-N-acetyl-D- glucosaminyldiphosphoundecaprenol  (cytosol)
   Genes: 33959_._335_._peg_._910

Steroid biosynthesis
1. rxn07312, EC 2.1.1.41
   S-Adenosyl-L-methionine + Cycloartenol <=> S-Adenosyl-homocysteine + H+ + 24-Methylenecycloartanol  (cytosol)
   Genes: 33959_._335_._peg_._218
2. S-Adenosyl-L-methionine:zymosterol C-methyltransferase, EC 2.1.1.41
   S-Adenosyl-L-methionine + Zymosterol <=> S-Adenosyl-homocysteine + H+ + Fecosterol  (cytosol)
   Genes: 33959_._335_._peg_._218

fructan biosynthesis
1. sucrose:sucrose 1'-beta-D-fructosyltransferase, EC 2.4.1.99
   2 Sucrose <=> D-Glucose + 1F-beta-D-Fructosylsucrose  (cytosol)
   Genes: 33959_._335_._peg_._979

glycerol degradation I
1. glycerol transport in/out via diffusion reversible
   Glycerol [cytosol] <=> Glycerol [extracellular]
   Genes: 33959_._335_._peg_._1048

citrate lyase activation
1. ATP:3'-dephospho-CoA 5-triphosphoribosyltransferase, EC 2.4.2.52, 2.7.8.25
   ATP + Dephospho-CoA <=> Adenine + 2'-(5''-triphosphoribosyl)-3'-dephospho-CoA  (cytosol)
   Genes: 33959_._335_._peg_._1818

Inositol phosphate metabolism
1. ATP:1D-myo-inositol-1,3,4,6-tetrakisphosphate 5-phosphotransferase, EC 2.7.1.140
   ATP + Inositol 1,3,4,6-tetrakisphosphate <=> ADP + Inositol 1,3,4,5,6-pentakisphosphate  (cytosol)
   Genes: 33959_._335_._peg_._726

Clavulanic acid biosynthesis
1. rxn03762, EC 2.5.1.66
   L-Arginine + Glyceraldehyde3-phosphate <=> Phosphate + H+ + L-N2-(2-Carboxyethyl)arginine  (cytosol)
   Genes: 33959_._335_._peg_._1202

Riboflavin metabolism
1. ATP:riboflavin 5'-phosphotransferase, EC 2.7.1.26
   ATP + Riboflavin <=> ADP + FMN + H+  (cytosol)
   Genes: 33959_._335_._peg_._237 and 33959_._335_._peg_._237
2. ATP:FMN adenylyltransferase, EC 2.7.7.2
   ATP + FMN => PPi + FAD  (cytosol)
   Genes: 33959_._335_._peg_._237 and 33959_._335_._peg_._237

Synthesis and degradation of ketone bodies
1. acetyl-CoA:acetoacetyl-CoA C-acetyltransferase (thioester-hydrolysing, carboxymethyl-forming), EC 2.3.3.10, 4.1.3.5
   H2O + Acetyl-CoA + Acetoacetyl-CoA => CoA + H+ + HMG-CoA  (cytosol)
   Genes: 33959_._335_._peg_._1348

Ether lipid metabolism
1. rxn07261, EC 2.7.8.1
   CMP + 2 H+ + Plasmenylethanolamine <=> CDPethanolamine + 1-Alkenyl-2-acylglycerol  (cytosol)
   Genes: 33959_._335_._peg_._1858
2. CDPethanolamine:1-alkyl-2-acylglycerol ethanolaminephosphotransferase, EC 2.7.8.1
   CDPethanolamine + 1-Alkyl-2-acylglycerol <=> CMP + 2 H+ + 1-Alkyl-2-acylglycerophosphoethanolamine  (cytosol)
   Genes: 33959_._335_._peg_._1858

succinoglycan biosynthesis
1. UDP galactose:undecaprenyl-phosphate galactose phosphotransferase, EC 2.7.8.6
   UDP-galactose + Undecaprenylphosphate <=> UMP + alpha-D-Galactosyl-diphosphoundecaprenol  (cytosol)
   Genes: 33959_._335_._peg_._1914

Polycyclic aromatic hydrocarbon degradation
1. rxn03921, EC 1.2.1.-
   H2O + NAD + 1-Hydroxy-2-naphthaldehyde <=> NADH + 2 H+ + 1-Hydroxy-2-naphthoate  (cytosol)
   Genes: 33959_._335_._peg_._284
2. 2-formylbenzoate:NAD+ oxidoreductase, EC 1.2.1.78
   H2O + NAD + o-Formylbenzoic acid <=> NADH + 2 H+ + Phthalate  (cytosol)
   Genes: 33959_._335_._peg_._284

Lysine degradation
1. 6-Amino-2-oxohexanoate cyclation
   2-Oxo-6-aminocaproate => H2O + H+ + delta1-Piperideine-2-carboxylate  (cytosol)

Chloroalkane and chloroalkene degradation
1. trans-3-Chloro-2-propene-1-ol:NAD+ oxidoreductase, EC 1.1.1.1
   NAD + trans-3-Chloro-2-propene-1-ol <=> NADH + H+ + 3-Chloroallyl aldehyde  (cytosol)
   Genes: 33959_._335_._peg_._1489
2. cis-3-Chloro-2-propene-1-ol:NAD+ oxidoreductase, EC 1.1.1.1
   NAD + cis-3-Chloro-2-propene-1-ol <=> NADH + H+ + cis-3-Chloroallyl aldehyde  (cytosol)
   Genes: 33959_._335_._peg_._1489

Flavone and flavonol biosynthesis
1. S-Adenosyl-L-methionine:5,7,4'-trihydroxyflavone 4'-O-methyltransferase, EC 2.1.1.75
   S-Adenosyl-L-methionine + Apigenin <=> S-Adenosyl-homocysteine + H+ + Acacetin  (cytosol)
   Genes: 33959_._335_._peg_._256

Butanoate metabolism
1. (R)-Acetoin racemase, EC 5.1.2.4
   ACTN <=> (S)-Acetoin  (cytosol)
   Genes: 33959_._335_._peg_._138

rubber biosynthesis
1. Farnesyl diphosphate:Isopentenyl diphosphate farnesyl cistransferase, EC 2.5.1.-
   Isopentenyldiphosphate + Farnesyldiphosphate => PPi + H+ + trans,trans,cis-Geranylgeranyl diphosphate  (cytosol)
   Genes: 33959_._335_._peg_._249

Nitrogen metabolism
1. nitrite:NADP+ oxidoreductase, EC 1.7.1.2, 1.7.1.3
   H2O + NADP + Nitrite <=> NADPH + H+ + Nitrate  (cytosol)
   Genes: 33959_._335_._peg_._1701

sophoraflavanone G biosynthesis
1. dimethylallyl-diphosphate:leachianone-G 2''-dimethylallyltransferase, EC 2.5.1.71
   DMAPP + Leachianone G <=> PPi + H+ + Sophoraflavanone G  (cytosol)
   Genes: 33959_._335_._peg_._1340

heterolactic fermentation
1. rxn11040, EC 1.1.1.343, 1.1.1.44
   NAD + 6-Phospho-D-gluconate <=> NADH + CO2 + D-Ribulose5-phosphate  (cytosol)
   Genes: 33959_._335_._peg_._27

ATP biosynthesis
1. F(1)-ATPase, EC 3.6.3.14, 7.1.2.2
   ADP [cytosol] + Phosphate [cytosol] + 4 H+ [extracellular] <=> H2O [cytosol] + ATP [cytosol] + 3 H+ [cytosol]
   Genes: 33959_._335_._peg_._1822 and 33959_._335_._peg_._1823 and 33959_._335_._peg_._1824 and 33959_._335_._peg_._1825 and 33959_._335_._peg_._1826

D-Alanine metabolism
1. alanine racemase, EC 5.1.1.1
   L-Alanine <=> D-Alanine  (cytosol)
   Genes: 33959_._335_._peg_._1155 or 33959_._335_._peg_._1571
2. D-AlanineD-Alanine ligase (ADP-forming), EC 6.3.2.4
   ATP + 2 D-Alanine => ADP + Phosphate + H+ + Ala-Ala  (cytosol)

Lipopolysaccharide biosynthesis
1. CTP:3-deoxy-D-manno-octulosonate cytidylyltransferase, EC 2.7.7.38
   CTP + KDO => PPi + H+ + CMP-KDO  (cytosol)
   Genes: 33959_._335_._peg_._248

superpathway of methylglyoxal degradation
1. D-lactate dehydrogenase, EC 1.1.-.-, 1.1.2.4, 1.1.5.-
   D-Lactate + Ubiquinone-8 => Pyruvate + Ubiquinol-8  (cytosol)
   Genes: 33959_._335_._peg_._833

aerobic respiration I (cytochrome c)
1. dihydronicotinamide adenine dinucleotide-coenzyme Q reductase, EC 1.6.5.2, 1.6.5.3, 1.6.5.9
   NADH + H+ + Ubiquinone-8 => NAD + Ubiquinol-8  (cytosol)
   Genes: 33959_._335_._peg_._405

dibenzothiophene desulfurization
1. 2'-hydroxybiphenyl-2-sulfinate sulfohydrolase, EC 3.13.1.3
   H2O + 2'-Hydroxybiphenyl-2-sulfinate <=> Sulfite + 2-Biphenylol  (cytosol)
   Genes: 33959_._335_._peg_._1215

lactose degradation II
1. 3-Ketolactose galactohydrolase, EC 3.2.1.23
   H2O + 3-Ketolactose <=> beta-D-Glucose + 3-Keto-beta-D-galactose  (cytosol)
   Genes: 33959_._335_._peg_._1401 or 33959_._335_._peg_._569

Carotenoid biosynthesis
1. violaxanthin-neoxanthin isomerase (epoxide-opening), EC 5.3.99.9
   Violaxanthin <=> Neoxanthin  (cytosol)
   Genes: 33959_._335_._peg_._1084 or 33959_._335_._peg_._706
2. violaxanthin-neoxanthin isomerase (epoxide-opening), EC 5.3.99.9
   9'-cis-Neoxanthin <=> 9-cis-Violaxanthin  (cytosol)
   Genes: 33959_._335_._peg_._1084 or 33959_._335_._peg_._706

Cyanoamino acid metabolism
1. (Z)-phenylacetaldehyde-oxime hydro-lyase, EC 4.99.1.7
   (Z)-Phenylacetaldehyde oxime <=> H2O + Benzyl cyanide  (cytosol)
   Genes: 33959_._335_._peg_._1155

ophiobolin F biosynthesis
1. geranylgeranyl-diphosphate:isopentenyl-diphosphate transtransferase, EC 2.5.1.81
   Isopentenyldiphosphate + Geranylgeranyl diphosphate => PPi + H+ + pendp  (cytosol)
   Genes: 33959_._335_._peg_._1665

Metabolism of xenobiotics by cytochrome P450
1. Trichloroethanol:NAD+ oxidoreductase, EC 1.1.1.1
   NADH + H+ + Chloral hydrate <=> H2O + NAD + Trichloroethanol  (cytosol)
   Genes: 33959_._335_._peg_._1489

Glycosphingolipid biosynthesis - ganglio series
1. CMP-N-acetylneuraminate:alpha-N-acetylneuraminyl-2,3-beta-D-galactoside alpha-2,8-N-acetylneuraminyltransferase, EC 2.4.99.8
   CMP-N-acetylneuraminate + GM3 <=> CMP + H+ + GD3  (cytosol)
   Genes: 33959_._335_._peg_._150
2. D-Galactosyl-N-acetyl-D-galactosaminyl-(N-acetylneuraminyl)-D- galactosyl-D-glucosylceramide galactohydrolase, EC 3.2.1.23
   H2O + GM1 <=> Galactose + GM2  (cytosol)
   Genes: 33959_._335_._peg_._1401 or 33959_._335_._peg_._569

vicianin bioactivation
1. rxn02604, EC 3.2.1.119
   Mandelonitrile + Vicianose <=> H2O + (R)-Vicianin  (cytosol)
   Genes: 33959_._335_._peg_._345 or 33959_._335_._peg_._359

L-lysine biosynthesis V
1. rxn04658, EC 1.2.1.-
   NADPH + H+ + N2-Acetyl-L-aminoadipyl-delta-phosphate => NADP + Phosphate + N2-Acetyl-L-aminoadipate semialdehyde  (cytosol)
   Genes: 33959_._335_._peg_._284

Glycerolipid metabolism
1. Glycerol:NAD+ oxidoreductase, EC 1.1.1.-, 1.1.1.1, 1.1.1.21
   NAD + Glycerol <=> NADH + H+ + D-Glyceraldehyde  (cytosol)
   Genes: 33959_._335_._peg_._1489

Drug metabolism - other enzymes
1. 5'-deoxy-5-fluorocytidine aminohydrolase, EC 3.5.4.5
   H2O + H+ + 5'-Deoxy-5-fluorocytidine <=> NH3 + Doxifluridine  (cytosol)
   Genes: 33959_._335_._peg_._153 or 33959_._335_._peg_._880

C5-Branched dibasic acid metabolism
1. methyloxaloacetate carboxy-lyase (2-oxobutanoate-forming), EC 4.1.1.3
   CO2 + 2-Oxobutyrate <=> H+ + Methyloxaloacetate  (cytosol)
   Genes: 33959_._335_._peg_._463

sedoheptulose bisphosphate bypass
1. ATP:Sedoheptulose 7-phosphate 1-phosphotransferase, EC 2.7.1.11
   ATP + Sedoheptulose7-phosphate <=> ADP + H+ + Sedoheptulose 1,7-bisphosphate  (cytosol)
   Genes: 33959_._335_._peg_._508 or (33959_._335_._peg_._52 or 33959_._335_._peg_._53)

Glyoxylate and dicarboxylate metabolism
1. hydroxypyruvate carboxy-lyase (glycolaldehyde-forming), EC 4.1.1.40
   H+ + Hydroxypyruvate <=> CO2 + Glycolaldehyde  (cytosol)
   Genes: 33959_._335_._peg_._888 or 33959_._335_._peg_._889

pentose phosphate pathway (oxidative branch) I
1. D-glucose-6-phosphate:NADP+ 1-oxidoreductase, EC 1.1.1.363, 1.1.1.49
   NADP + D-glucose-6-phosphate <=> NADPH + H+ + 6-phospho-D-glucono-1-5-lactone  (cytosol)
   Genes: 33959_._335_._peg_._592

Folate biosynthesis
1. 7,8-dihydropteroate:L-glutamate ligase (ADP-forming), EC 6.3.2.12, 6.3.2.17
   ATP + L-Glutamate + Dihydropteroate => ADP + Phosphate + H+ + Dihydrofolate  (cytosol)
   Genes: 33959_._335_._peg_._1846 and 33959_._335_._peg_._1846
2. Tetrahydrofolate:L-glutamate gamma-ligase (ADP-forming), EC 6.3.2.17
   ATP + L-Glutamate + Tetrahydrofolate => ADP + Phosphate + H+ + THF-L-glutamate  (cytosol)
   Genes: 33959_._335_._peg_._1846 and 33959_._335_._peg_._1846

superpathway of pentose and pentitol degradation
1. D-Arabinonate hydro-lyase, EC 4.2.1.5
   D-Arabinonate <=> H2O + 2-Dehydro-3-deoxy-D-xylonate  (cytosol)
   Genes: 33959_._335_._peg_._1369

Fatty acid biosynthesis
1. FabH, EC 2.3.1.180
   CoA + CO2 + Acetoacetyl-ACP => Acetyl-CoA + Malonyl-acyl-carrierprotein-  (cytosol)
2. fatty-acyl-ACP hydrolase, EC 3.1.2.14
   ocdca + ACP => H2O + Octadecanoyl-ACP  (cytosol)

L-isoleucine degradation I
1. (S)-3-methyl-2-oxopentanoate:NAD+ 2-oxidoreductase (CoA-methylbutanoylating), EC 1.2.1.-, 1.2.1.25
   NAD + CoA + 3MOP => NADH + CO2 + 2-Methylbutyryl-CoA  (cytosol)

glycine betaine biosynthesis IV (from glycine)
1. S-adenosyl-L-methionine:N,N-dimethylglycine N-methyltransferase, EC 2.1.1.-, 2.1.1.157, 2.1.1.161
   S-Adenosyl-homocysteine + H+ + BET => S-Adenosyl-L-methionine + Dimethylglycine  (cytosol)
2. S-adenosyl-L-methionine:sarcosine N-methyltransferase, EC 2.1.1.-, 2.1.1.156, 2.1.1.157
   S-Adenosyl-homocysteine + H+ + Dimethylglycine => S-Adenosyl-L-methionine + Sarcosine  (cytosol)

L-leucine degradation I
1. 4-methyl-2-oxopentanoate:NAD+ oxidoreductase (CoA-mehtylpropanoylating), EC 1.2.1.25
   NAD + CoA + 4MOP => NADH + CO2 + Isovaleryl-CoA  (cytosol)

superpathway of chorismate metabolism
1. 1,4-dihydroxy-2-naphthoate octaprenyltransferase, EC 2.5.1.74
   1-4-Dihydroxy-2-naphthoate + Farnesylfarnesylgeraniol => CO2 + PPi + 2-Demethylmenaquinol 8  (cytosol)
2. S-adenosylmethione:2-demthylmenaquinole methyltransferase (menaquinone 8), EC 2.1.1.163
   S-Adenosyl-L-methionine + 2-Demethylmenaquinol 8 => S-Adenosyl-homocysteine + H+ + Menaquinol 8  (cytosol)

enterobacterial common antigen biosynthesis
1. UDP-N-acetyl-D-glucosamine:undecaprenyl-phosphate N-acetyl-D-glucosamine phosphotransferase, EC 2.7.8.33
   UDP-N-acetylglucosamine + Undecaprenylphosphate => UMP + Undecaprenyl diphospho N-acetyl-glucosamine  (cytosol)